One subsystem of 1321939.6 (emmamglass/PATHGENN), a genome-scale metabolic model of Helicobacter pylori UM037: 16 reactions and 21 genes.
The model file names no subsystems; reactions are grouped by the subsystem or pathway that their identifiers have in BiGG, VMH, KEGG or MetaCyc, so a group may be only a fragment of its pathway.
The model names genes by KEGG entries, such as hpyc:HPOKI112_05865. These are probably homologs, not this organism's own genes.

1. pyruvate synthase, EC 1.2.7.-, 1.2.7.1
   Pyruvate + 2 Oxidizedferredoxin + CoA ⇌ 2 Reducedferredoxin + CO2 + Acetyl-CoA + H+  (cytosol)
   Genes: hpyc:HPOKI112_05865 or hca:HPPC18_02840 or hpyi:K750_07145 or hpyi:K750_05230 or hpya:HPAKL117_05205 or hpyi:K750_07140

2. 1,6-Diphosphofructose aldolase, EC 4.1.2.13
   1,6-di-O-phosphonato-beta-D-fructofuranose ⇌ Glycerone-phosphate + Glyceraldehyde3-phosphate  (cytosol)
   Genes: hpyi:K750_07660

3. Triosephosphate Isomerase, EC 5.3.1.1
   Glyceraldehyde3-phosphate ⇌ Glycerone-phosphate  (cytosol)
   Genes: hpyi:K750_07585

4. 3-phosphoglyceraldehyde dehydrogenase, EC 1.2.1.12, 1.2.1.59
   NAD + Phosphate + Glyceraldehyde3-phosphate ⇌ NADH + H+ + 1,3-Bisphospho-D-glycerate  (cytosol)
   Genes: hpyi:K750_04340 or hpyi:K750_01705

5. 3-PGK, EC 2.7.2.3
   ATP + 3-Phosphoglycerate ⇌ ADP + 1,3-Bisphospho-D-glycerate  (cytosol)
   Genes: hpyi:K750_01710

6. Phosphoglucomutase, EC 5.4.2.2, 5.4.2.5
   Glucose-1-phosphate ⇌ D-glucose-6-phosphate  (cytosol)
   Genes: stur:STURON_00823 or hpyi:K750_02065

7. Glucose-6-Phosphate Isomerase, EC 5.1.3.15, 5.3.1.9
   D-glucose-6-phosphate ⇌ beta-D-Glucose 6-phosphate  (cytosol)
   Genes: hpyi:K750_02610

8. Glucokinase, EC 2.7.1.1, 2.7.1.2
   beta-D-Glucose + ATP ⇌ beta-D-Glucose 6-phosphate + ADP + H+  (cytosol)
   Genes: hph:HPLT_05460

9. Glucose-6-Phosphate Isomerase, EC 5.3.1.9
   beta-D-Glucose 6-phosphate ⇌ D-fructose-6-phosphate  (cytosol)
   Genes: hpyi:K750_02610

10. ATP:alpha-D-glucose 6-phosphotransferase, EC 2.7.1.1, 2.7.1.2
   ALPHA-D-GLUCOSE + ATP ⇌ 6-O-phosphonato-alpha-D-glucopyranose + ADP + H+  (cytosol)
   Genes: hph:HPLT_05460

11. RXN-6182, EC 5.3.1.9
   6-O-phosphonato-alpha-D-glucopyranose ⇌ 6-O-phosphonato-beta-D-fructofuranose  (cytosol)
   Genes: hpyi:K750_02610

12. D-fructose 1,6-diphosphatase, EC 3.1.3.11
   H2O + 1,6-di-O-phosphonato-beta-D-fructofuranose ⇌ Phosphate + 6-O-phosphonato-beta-D-fructofuranose  (cytosol)
   Genes: hpyi:K750_00470

13. ALCOHOL-DEHYDROG-RXN, EC 1.1.1.1, 1.1.1.71
   Ethanol + NAD ⇌ Acetaldehyde + NADH + H+  (cytosol)
   Genes: hya:HY04AAS1_1631

14. Acetyl-Coa Synthetase, EC 6.2.1.1
   ATP + CoA + Acetate → PPi + AMP + Acetyl-CoA + H+  (cytosol)
   Genes: hpyi:K750_03580 or lok:Loa_02491

15. 2-Phospho-D-glycerate 2,3-phosphomutase, EC 5.4.2.1, 5.4.2.11, 5.4.2.12
   3-Phosphoglycerate ⇌ 2-Phospho-D-glycerate  (cytosol)
   Genes: hpyi:K750_06670

16. 14-3-2-protein, EC 4.2.1.11
   2-Phospho-D-glycerate ⇌ Phosphoenolpyruvate + H2O  (cytosol)
   Genes: hpyi:K750_07775

Subsystem: Glycolysis / Gluconeogenesis